# Galactose Metabolism (SMP0401796)

Organism: Bradyrhizobium elkanii USDA 76
Category: Metabolite Pathway / Metabolic
Propagated by homology from SMP0000841

## Summary
Galactose can be synthesized through two pathways: melibiose degradation involving an alpha galactosidase and lactose degradation involving a beta galactosidase. Melibiose is first transported inside the cell through the melibiose:Li+/Na+/H+ symporter. Once inside the cell, melibiose is degraded through alpha galactosidase into an alpha-D-galactose and a beta-D-glucose. The beta-D-glucose is phosphorylated by a glucokinase to produce a beta-D-glucose-6-phosphate which can spontaneously be turned into a alpha D glucose 6 phosphate. This alpha D-glucose-6-phosphate is metabolized into a glucose -1-phosphate through a phosphoglucomutase-1. The glucose -1-phosphate is transformed into a uridine diphosphate glucose through UTP--glucose-1-phosphate uridylyltransferase. The product, uridine diphosphate glucose, can undergo a reversible reaction in which it can be turned into uridine diphosphategalactose through an UDP-glucose 4-epimerase. Galactose can also be produced by lactose degradation involving a lactose permease to uptake lactose from the environment and a beta-galactosidase to turn lactose into Beta-D-galactose. Beta-D-galactose can also be uptaken from the environment through a galactose proton symporter. Galactose is degraded through the following process: Beta-D-galactose is introduced into the cytoplasm through a galactose proton symporter, or it can be synthesized from an alpha lactose that is introduced into the cytoplasm through a lactose permease. Alpha lactose interacts with water through a beta-galactosidase resulting in a beta-D-glucose and beta-D-galactose. Beta-D-galactose is isomerized into D-galactose. D-Galactose undergoes phosphorylation through a galactokinase, hence producing galactose 1 phosphate. On the other side of the pathway, a gluose-1-phosphate (product of the interaction of alpha-D-glucose 6-phosphate with a phosphoglucomutase resulting in a alpha-D-glucose-1-phosphate, an isomer of Glucose 1-phosphate, or an isomer of Beta-D-glucose 1-phosphate) interacts with UTP and a hydrogen ion in order to produce a uridine diphosphate glucose. This is followed by the interaction of galactose-1-phosphate with an established amount of uridine diphosphate glucose through a galactose-1-phosphate uridylyltransferase, which in turn output a glucose-1-phosphate and a uridine diphosphate galactose. The glucose -1-phosphate is transformed into a uridine diphosphate glucose through UTP--glucose-1-phosphate uridylyltransferase. The product, uridine diphosphate glucose, can undergo a reversible reaction in which it can be turned into uridine diphosphategalactose through an UDP-glucose 4-epimerase, and so the cycle can keep going as long as more lactose or galactose is imported into the cell